SRR9220282.asm1 (Gibbons-Lab/2021_microbiome_course_data): Inorganic Ion Transport and Metabolism
Organism: an organism or community that the file does not name
45 reactions and 46 genes.
The model file names no subsystems; reactions are grouped by the subsystem or pathway that their identifiers have in BiGG, VMH, KEGG or MetaCyc, so a group may be only a fragment of its pathway.

1. Calcium / sodium antiporter (1:1) (CAt6pp)
   Calcium [cytosol] + Sodium [periplasm] <=> Calcium [periplasm] + Sodium [cytosol]
   Genes: k141_57_33

2. Copper (Cu+2) ABC transporter (periplasm) (CU2abcpp), EC 3.6.3.4
   ATP [cytosol] + Copper [cytosol] + H2O [cytosol] => ADP [cytosol] + Copper [periplasm] + H+ [cytosol] + Phosphate [cytosol]
   Genes: k141_79_2 or k141_79_8

3. Iron (II) transport via ABC system (periplasm) (FE2abcpp)
   ATP [cytosol] + Fe2+ [periplasm] + H2O [cytosol] => ADP [cytosol] + Fe2+ [cytosol] + H+ [cytosol] + Phosphate [cytosol]
   Genes: k141_18_66 or k141_20_43 or k141_54_87

4. Iron (II) transport in via proton symport (periplasm) (FE2t2pp)
   Fe2+ [periplasm] + H+ [periplasm] => Fe2+ [cytosol] + H+ [cytosol]
   Genes: k141_43_21

5. Iron transport from ferric-dicitrate via ABC system (periplasm) (FE3DCITabcpp)
   ATP [cytosol] + Fe(III)dicitrate [periplasm] + H2O [cytosol] => ADP [cytosol] + 2 Citrate [cytosol] + Iron (Fe3+) [cytosol] + H+ [cytosol] + Phosphate [cytosol]
   Genes: k141_75_58 or (k141_67_32 and k141_75_59) or (k141_75_58 and k141_75_59)

6. Fe-enterobactin transport via ABC system (periplasm) (FEENTERabcpp), EC 3.6.3.34
   ATP [cytosol] + Fe-enterobactin [periplasm] + H2O [cytosol] => ADP [cytosol] + Fe-enterobactin [cytosol] + H+ [cytosol] + Phosphate [cytosol]
   Genes: k141_75_58 or (k141_75_58 and k141_75_59)

7. Fe-enterobactin reduction (Fe(III)-unloading) (FEENTERR1)
   Flavin adenine dinucleotide reduced + 2 Fe-enterobactin => 2 Enterochelin + Flavin adenine dinucleotide oxidized + 2 Fe2+ + 2 H+  (cytosol)

8. Enterochelin transport (secretion periplasm) (FEENTERtex)
   Enterochelin [periplasm] + H+ [periplasm] => Enterochelin [extracellular space] + H+ [cytosol]

9. Ferroxidase (FEROpp), EC 1.16.3.1
   4 Fe2+ + 4 H+ + O2 => 4 Iron (Fe3+) + 2 H2O  (periplasm)

10. Iron (III) transport via ABC system (periplasm to cytoplasm) (FE3abcpp), EC 3.6.3.30
   ATP [cytosol] + Iron (Fe3+) [periplasm] + H2O [cytosol] => ADP [cytosol] + Iron (Fe3+) [cytosol] + H+ [cytosol] + Phosphate [cytosol]
   Genes: k141_18_14 or k141_23_54

11. Mercury (Hg+2) ABC transporter (periplasm) (HG2abcpp)
   ATP [cytosol] + H2O [cytosol] + Mercury charged 2 [cytosol] => ADP [cytosol] + H+ [cytosol] + Mercury charged 2 [periplasm] + Phosphate [cytosol]
   Genes: k141_79_2

12. Magnesium (+2) transport in via diffusion (MG2tpp)
   Magnesium [periplasm] => Magnesium [cytosol]
   Genes: k141_8_8

13. Magnesium (Mg+2) ABC transporter (ubtake, periplasm) (MG2uabcpp), EC 3.6.3.2
   ATP [cytosol] + H2O [cytosol] + Magnesium [periplasm] => ADP [cytosol] + H+ [cytosol] + Magnesium [cytosol] + Phosphate [cytosol]
   Genes: k141_54_75 or k141_72_1 or k141_83_1 or k141_8_8

14. Manganese Mn2 transport via ABC system periplasm (MNabc_1), EC 3.6.3.35
   ATP [cytosol] + H2O [cytosol] + Manganese [periplasm] => ADP [cytosol] + H+ [cytosol] + Manganese [cytosol] + Phosphate [cytosol]
   Genes: k141_18_66 or k141_73_37 or k141_77_2 or k141_84_10

15. Sodium transport out via proton antiport (cytoplasm to periplasm) (NAt3pp)
   H+ [periplasm] + Sodium [cytosol] => H+ [cytosol] + Sodium [periplasm]
   Genes: k141_8_48

16. Ammonia reversible transport (periplasm) (NH4tpp)
   Ammonium [periplasm] <=> Ammonium [cytosol]
   Genes: k141_20_13 (can also be spontaneous)

17. Nitrite transport in via proton symport, reversible (periplasm) (NO2t2rpp)
   H+ [periplasm] + Nitrite [periplasm] => H+ [cytosol] + Nitrite [cytosol]
   Genes: k141_18_30

18. O2 transport via diffusion (periplasm) (O2tpp)
   O2 [periplasm] <=> O2 [cytosol]
   Genes: none (spontaneous)

19. Phosphate export via facillated diffusion (periplasm) (PItpp)
   Phosphate [cytosol] => Phosphate [periplasm]
   Genes: k141_54_107

20. Phosphate transport via ABC system (uptake, periplasm) (PIuabcpp), EC 3.6.3.27
   ATP [cytosol] + H2O [cytosol] + Phosphate [periplasm] => ADP [cytosol] + H+ [cytosol] + 2 Phosphate [cytosol]
   Genes: (k141_54_120 and k141_54_122) or (k141_54_120 and k141_54_121 and k141_54_122)

21. Salmochelin S4 Fe III transport via ABC system periplasm (SALCHS4FEabcpp)
   ATP [cytosol] + H2O [cytosol] + Salmochelin-S4-Fe-III [periplasm] => ADP [cytosol] + H+ [cytosol] + Phosphate [cytosol] + Salmochelin-S4-Fe-III [cytosol]
   Genes: k141_75_58 or (k141_75_58 and k141_75_59)

22. Salmochelin S4 Fe III reduction Fe III unloading (SALCHS4FER1)
   Flavin adenine dinucleotide reduced + 2 Salmochelin-S4-Fe-III => Flavin adenine dinucleotide oxidized + 2 Fe2+ + 4 H+ + 2 Salmochelin-S4  (cytosol)

23. Salmochelin S4 transport secretion periplasm (SALCHS4tex)
   H+ [periplasm] + Salmochelin-S4 [periplasm] => H+ [cytosol] + Salmochelin-S4 [extracellular space]

24. Selenite transport via diffusion, cytosol (SELTt)
   Selenite [extracellular space] <=> Selenite [cytosol]

25. Selenatenate transport via ABC system (periplasm) (SELabcpp)
   ATP [cytosol] + H2O [cytosol] + Selenate [periplasm] => ADP [cytosol] + H+ [cytosol] + Phosphate [cytosol] + Selenate [cytosol]
   Genes: k141_65_28 or (k141_18_15 and k141_65_28) or (k141_18_15 and k141_8_188)

26. Selenate reductase (SELR)
   Menaquinol 8 + Selenate => H2O + Menaquinone 8 + Selenite  (cytosol)
   Genes: k141_8_160 or k141_8_164

27. Selenate transport via proton symport (periplasm) (SELtpp)
   2 H+ [periplasm] + Selenate [periplasm] => 2 H+ [cytosol] + Selenate [cytosol]
   Genes: k141_8_188 or (k141_18_15 and k141_85_43) or (k141_18_15 and k141_8_188)

28. Selenite ABC transporter (periplasm) (SLNTabcpp)
   ATP [cytosol] + H2O [cytosol] + Selenite [periplasm] => ADP [cytosol] + H+ [cytosol] + Phosphate [cytosol] + Selenite [cytosol]
   Genes: k141_18_15 and k141_8_188

29. Selenite transport via proton symport (periplasm) (SLNTtpp)
   H+ [periplasm] + Selenite [periplasm] => H+ [cytosol] + Selenite [cytosol]
   Genes: k141_8_188 or (k141_18_15 and k141_85_43) or (k141_18_15 and k141_8_188)

30. Sulfate transport in via proton symport (periplasm to cytoplasm) (SO4t2pp)
   H+ [periplasm] + Sulfate [periplasm] => H+ [cytosol] + Sulfate [cytosol]
   Genes: k141_18_70 or k141_33_57

31. Sulfate transport via ABC system (periplasm) (SULabcpp), EC 3.6.3.25
   ATP [cytosol] + H2O [cytosol] + Sulfate [periplasm] => ADP [cytosol] + H+ [cytosol] + Phosphate [cytosol] + Sulfate [cytosol]
   Genes: k141_18_15 or k141_38_7 or k141_65_28 or k141_8_188 or (k141_18_14 and k141_18_15) or (k141_18_15 and k141_65_28) or (k141_18_15 and k141_85_43) or (k141_18_15 and k141_8_188)

32. Thiosulfate transport via ABC system (periplasm) (TSULabcpp), EC 3.6.3.25
   ATP [cytosol] + H2O [cytosol] + Thiosulfate [periplasm] => ADP [cytosol] + H+ [cytosol] + Phosphate [cytosol] + Thiosulfate [cytosol]
   Genes: k141_38_7 or k141_8_188 or (k141_18_15 and k141_65_28) or (k141_18_15 and k141_85_43) or (k141_18_15 and k141_8_188)

33. Cadmium (Cd+2) ABC transporter (periplasm) (CD2abcpp), EC 3.6.3.3, 3.6.3.46
   ATP [cytosol] + Cadmium [cytosol] + H2O [cytosol] => ADP [cytosol] + Cadmium [periplasm] + H+ [cytosol] + Phosphate [cytosol]
   Genes: k141_79_2

34. Cadmium (+2) transport in via permease (no H+) (CD2tpp)
   Cadmium [periplasm] => Cadmium [cytosol]

35. Chloride transport out via proton antiport (2:1) (periplasm) (CLt3_2pp)
   2 Chloride [cytosol] + H+ [periplasm] => 2 Chloride [periplasm] + H+ [cytosol]
   Genes: k141_54_4

36. Chloride ion transport in via diffusion (periplasm) (CLtipp)
   Chloride [periplasm] => Chloride [cytosol]

37. Cobalt (Co+2) ABC transporter (periplasm) (COBALT2abcpp)
   ATP [cytosol] + Co2+ [cytosol] + H2O [cytosol] => ADP [cytosol] + Co2+ [periplasm] + H+ [cytosol] + Phosphate [cytosol]
   Genes: k141_79_2 or (k141_36_5 and k141_43_100 and k141_43_102)

38. Cobalt II transport via ABC system periplasm I (Cobalt2abcppI)
   ATP [cytosol] + Co2+ [periplasm] + H2O [cytosol] => ADP [cytosol] + Co2+ [cytosol] + H+ [cytosol] + Phosphate [cytosol]
   Genes: k141_36_5 or (k141_36_5 and k141_43_100 and k141_43_102)

39. Potassium ABC transporter (periplasm) (Kabcpp), EC 3.6.3.10, 3.6.3.12
   ATP [cytosol] + H2O [cytosol] + Potassium [periplasm] => ADP [cytosol] + H+ [cytosol] + Potassium [cytosol] + Phosphate [cytosol]
   Genes: k141_21_14

40. Potassium transport out via proton antiport (periplasm) (Kt3pp)
   H+ [periplasm] + Potassium [cytosol] => H+ [cytosol] + Potassium [periplasm]
   Genes: k141_8_48

41. Potassium transport in via proton symport (periplasm) (Kt2pp)
   H+ [periplasm] + Potassium [periplasm] => H+ [cytosol] + Potassium [cytosol]
   Genes: k141_75_54 or (k141_21_17 and k141_54_79) or (k141_75_53 and k141_75_54)

42. Nickle (Ni+2) ABC transporter (periplasm) (NI2abcpp), EC 3.6.3.24
   ATP [cytosol] + H2O [cytosol] + Nickel [cytosol] => ADP [cytosol] + H+ [cytosol] + Nickel [periplasm] + Phosphate [cytosol]
   Genes: k141_79_2

43. Nickel transport via ABC system (uptake, periplasm) (NI2uabcpp), EC 3.6.3.24
   ATP [cytosol] + H2O [cytosol] + Nickel [periplasm] => ADP [cytosol] + H+ [cytosol] + Nickel [cytosol] + Phosphate [cytosol]
   Genes: k141_21_4 or k141_36_4 or k141_54_75 or k141_83_1 or (k141_36_5 and k141_43_100 and k141_43_102)

44. Zinc (Zn+2) ABC transporter, efflux (periplasm) (ZN2abcpp), EC 3.6.3.5
   ATP [cytosol] + H2O [cytosol] + Zinc [cytosol] => ADP [cytosol] + H+ [cytosol] + Phosphate [cytosol] + Zinc [periplasm]
   Genes: k141_79_2 or k141_79_8

45. Zinc (Zn+2) transport via ABC system (periplasm) (ZNabcpp), EC 3.6.3.5
   ATP [cytosol] + H2O [cytosol] + Zinc [periplasm] => ADP [cytosol] + H+ [cytosol] + Phosphate [cytosol] + Zinc [cytosol]
   Genes: k141_23_54 or k141_77_2 or k141_84_10